One subsystem of Gut microbiome atlas model msp_0878, a genome-scale metabolic model of Bifidobacterium gallinarum == saeculare  (metagenomic species pangenome msp_0878): 8 reactions.
The model file names no subsystems; reactions are grouped by the subsystem or pathway that their identifiers have in BiGG, VMH, KEGG or MetaCyc, so a group may be only a fragment of its pathway.

1. 2-Hydroxybutyrate:NAD+ oxidoreductase, EC 1.1.1.27
   NADH + H+ + 2-Oxobutyrate -> NAD + 2-Hydroxybutyrate  (cytosol)

2. Acetoacetyl-CoA:acetate CoA-transferase, EC 2.8.3.8
   Acetate + Acetoacetyl-CoA <-> Acetyl-CoA + Acetoacetate  (cytosol)

3. Propane-1,2-diol:NAD+ oxidoreductase, EC 1.1.1.77
   NADH + H+ + L-Lactaldehyde -> NAD + 1,2-Propanediol  (cytosol)

4. 2-Hydroxybutane-1,2,3-tricarboxylate hydro-lyase, EC 4.2.1.79
   2-Methylcitrate <-> H2O + cis-2-Methylaconitate  (cytosol)

5. Acetyl-CoA:formate C-acetyltransferase, EC 2.3.1.54
   CoA + 2-Oxobutyrate -> Formate + Propionyl-CoA  (cytosol)

6. acetyl-CoA:phosphate acetyltransferase, EC 2.3.1.8
   Phosphate + H+ + Propionyl-CoA <-> CoA + Propionyl phosphate  (cytosol)

7. ATP:acetate phosphotransferase, EC 2.7.2.1, 2.7.2.15
   ADP + Propionyl phosphate -> ATP + H+ + Propionate  (cytosol)

8. Propanoyl-CoA:(acceptor) 2,3-oxidoreductase, EC 1.3.99.3
   Propionyl-CoA + Electron-transferring flavoprotein <-> Acrylyl-CoA + Reduced electron-transferring flavoprotein  (cytosol)

Subsystem: Propanoate metabolism